One subsystem of 1897036.0 (lanl/friendlyNets), a genome-scale metabolic model of Firmicutes bacterium CAG:65_45_313: 4 reactions and 5 genes.
The model file names no subsystems; reactions are grouped by the subsystem or pathway that their identifiers have in BiGG, VMH, KEGG or MetaCyc, so a group may be only a fragment of its pathway.

reaction | equation | compartment | EC | gene rule | PMID
glycerol:NAD+ 2-oxidoreductase | NAD + Glycerol <=> Glycerone + NADH + H+ | cytosol | 1.1.1.6 | OLA53517.1 | -
ATP:glycerol 3-phosphotransferase | ATP + Glycerol => ADP + H+ + Glycerol-3-phosphate | cytosol | 2.7.1.30 | OLA52885.1 | -
Glycerol:NAD+ oxidoreductase | NAD + Glycerol <=> NADH + H+ + D-Glyceraldehyde | cytosol | 1.1.1.-, 1.1.1.1, 1.1.1.21 | OLA49906.1 or OLA56272.1 | -
D-Glyceraldehyde:NAD+ oxidoreductase | H2O + NAD + D-Glyceraldehyde => NADH + 2 H+ + Glycerate | cytosol | 1.2.1.3 | OLA52829.1 | -

Genes: OLA53517.1, OLA52885.1, OLA49906.1, OLA56272.1, OLA52829.1

Subsystem: Glycerolipid metabolism